One subsystem of Gut microbiome atlas model msp_0166, a genome-scale metabolic model of Bifidobacterium longum (metagenomic species pangenome msp_0166): 10 reactions.
The model file names no subsystems; reactions are grouped by the subsystem or pathway that their identifiers have in BiGG, VMH, KEGG or MetaCyc, so a group may be only a fragment of its pathway.

1. Acetyl-CoA:acetyl-CoA C-acetyltransferase, EC 2.3.1.16, 2.3.1.9
   CoA + Acetoacetyl-CoA => 2 Acetyl-CoA  (cytosol)

2. Palmitoyl-CoA:oxygen 2-oxidoreductase, EC 1.3.3.6, 1.3.99.3, 1.3.99.13, 1.3.99.-
   FADH2 + (2E)-Hexadecenoyl-CoA => FAD + Palmitoyl-CoA  (cytosol)

3. (S)-3-Hydroxybutanoyl-CoA hydro-lyase, EC 4.2.1.17
   (S)-3-Hydroxybutyryl-CoA <=> H2O + Crotonyl-CoA  (cytosol)

4. Butanoyl-CoA:oxygen 2-oxidoreductase, EC 1.3.3.6, 1.3.99.2, 1.3.99.3, 1.3.99.-
   Crotonyl-CoA + FADH2 => FAD + Butyryl-CoA  (cytosol)

5. Octanoyl-CoA:oxygen 2-oxidoreductase, EC 1.3.3.6, 1.3.99.3, 1.3.99.13, 1.3.99.-
   FADH2 + (2E)-Octenoyl-CoA => FAD + Octanoyl-CoA  (cytosol)

6. Lauroyl-CoA:(acceptor) 2,3-oxidoreductase, EC 1.3.3.6, 1.3.99.3, 1.3.99.13, 1.3.99.-
   FADH2 + (2E)-Dodecenoyl-CoA => FAD + Lauroyl-CoA  (cytosol)

7. Tetradecanoyl-CoA:(acceptor) 2,3-oxidoreductase, EC 1.3.3.6, 1.3.99.3, 1.3.99.13, 1.3.99.-
   FADH2 + (2E)-Tetradecenoyl-CoA => FAD + Myristoyl-CoA  (cytosol)

8. Hexanoyl-CoA:(acceptor) 2,3-oxidoreductase, EC 1.3.3.6, 1.3.99.2, 1.3.99.3, 1.3.99.13, 1.3.99.-
   FADH2 + (2E)-Hexenoyl-CoA => FAD + Hexanoyl-CoA  (cytosol)

9. Decanoyl-CoA:(acceptor) 2,3-oxidoreductase, EC 1.3.3.6, 1.3.99.3, 1.3.99.13, 1.3.99.-
   FADH2 + (2E)-Decenoyl-CoA => FAD + Decanoyl-CoA  (cytosol)

10. primary_alcohol:NAD+ oxidoreductase, EC 1.1.1.1, 1.1.1.71
   NADH + H+ + RCHO => NAD + 1-Alcohol  (cytosol)

Subsystem: Fatty Acid Degradation